One subsystem of Dermacoccus_nishinomiyaensis (opencobra/cobratoolbox), a genome-scale metabolic model of Dermacoccus nishinomiyaensis: 18 reactions and 8 genes.

1. Hydrolysis of L-alanyl-L-aspartate
   H2O + L-alanyl-L-aspartate ⇌ L-aspartate(1-) + L-alanine  (cytosol)
   Genes: (g.244937.CDS.461 or g.244937.CDS.1257 or g.244937.CDS.1728) or g.244937.CDS.1102 or g.244937.CDS.1689 or (g.244937.CDS.1111 or g.244937.CDS.2689 or g.244937.CDS.53)

2. Hydrolysis of L-alanyl-L-glutamine
   H2O + L-alanyl-L-glutamine ⇌ L-glutamine + L-alanine  (cytosol)
   Genes: (g.244937.CDS.1257 or g.244937.CDS.461 or g.244937.CDS.1728) or g.244937.CDS.1102 or g.244937.CDS.1689 or (g.244937.CDS.1111 or g.244937.CDS.2689 or g.244937.CDS.53)

3. Hydrolysis of L-alanyl-L-glutamate
   H2O + L-alanyl-L-glutamate ⇌ L-glutamate(1-) + L-alanine  (cytosol)
   Genes: (g.244937.CDS.1728 or g.244937.CDS.1257 or g.244937.CDS.461) or g.244937.CDS.1102 or g.244937.CDS.1689 or (g.244937.CDS.53 or g.244937.CDS.2689 or g.244937.CDS.1111)

4. Hydrolysis of L-alanylglycine
   H2O + L-alanylglycine ⇌ Glycine + L-alanine  (cytosol)
   Genes: (g.244937.CDS.1728 or g.244937.CDS.461 or g.244937.CDS.1257) or g.244937.CDS.1102 or g.244937.CDS.1689 or (g.244937.CDS.2689 or g.244937.CDS.1111 or g.244937.CDS.53)

5. Hydrolysis of L-alanyl-L-histidine
   H2O + L-alanyl-L-histidine ⇌ L-alanine + L-histidine  (cytosol)
   Genes: (g.244937.CDS.1728 or g.244937.CDS.461 or g.244937.CDS.1257) or g.244937.CDS.1102 or g.244937.CDS.1689 or (g.244937.CDS.1111 or g.244937.CDS.2689 or g.244937.CDS.53)

6. Hydrolysis of L-alanyl-L-leucine
   H2O + L-alanyl-L-leucine ⇌ L-alanine + L-leucine  (cytosol)
   Genes: (g.244937.CDS.1728 or g.244937.CDS.1257 or g.244937.CDS.461) or g.244937.CDS.1102 or g.244937.CDS.1689 or (g.244937.CDS.53 or g.244937.CDS.2689 or g.244937.CDS.1111)

7. Hydrolysis of L-alanyl-L-threonine
   H2O + L-alanyl-L-threonine ⇌ L-alanine + L-threonine  (cytosol)
   Genes: (g.244937.CDS.1257 or g.244937.CDS.461 or g.244937.CDS.1728) or g.244937.CDS.1102 or g.244937.CDS.1689 or (g.244937.CDS.53 or g.244937.CDS.1111 or g.244937.CDS.2689)

8. Hydrolysis of L-methionyl-L-alanine
   H2O + L-methionyl-L-alanine ⇌ L-alanine + L-methionine  (cytosol)
   Genes: (g.244937.CDS.1728 or g.244937.CDS.461 or g.244937.CDS.1257) or g.244937.CDS.1102 or g.244937.CDS.1689 or (g.244937.CDS.2689 or g.244937.CDS.1111 or g.244937.CDS.53)

9. Hydrolysis of Glycyl-L-methionine
   H2O + Glycyl-L-methionine ⇌ Glycine + L-methionine  (cytosol)
   Genes: (g.244937.CDS.1728 or g.244937.CDS.461 or g.244937.CDS.1257) or g.244937.CDS.1102 or g.244937.CDS.1689 or (g.244937.CDS.53 or g.244937.CDS.2689 or g.244937.CDS.1111)

10. Hydrolysis of Glycyl-L-asparagine
   H2O + Glycyl-L-asparagine ⇌ Glycine + L-asparagine  (cytosol)
   Genes: (g.244937.CDS.1728 or g.244937.CDS.1257 or g.244937.CDS.461) or g.244937.CDS.1102 or g.244937.CDS.1689 or (g.244937.CDS.2689 or g.244937.CDS.1111 or g.244937.CDS.53)

11. Hydrolysis of Glycyl-L-aspartate
   H2O + Glycyl-L-aspartate ⇌ Glycine + L-aspartate(1-)  (cytosol)
   Genes: (g.244937.CDS.1728 or g.244937.CDS.1257 or g.244937.CDS.461) or g.244937.CDS.1102 or g.244937.CDS.1689 or (g.244937.CDS.53 or g.244937.CDS.1111 or g.244937.CDS.2689)

12. Hydrolysis of Glycyl-L-glutamine
   H2O + Glycyl-L-glutamine ⇌ Glycine + L-glutamine  (cytosol)
   Genes: (g.244937.CDS.1728 or g.244937.CDS.461 or g.244937.CDS.1257) or g.244937.CDS.1102 or g.244937.CDS.1689 or (g.244937.CDS.1111 or g.244937.CDS.2689 or g.244937.CDS.53)

13. Hydrolysis of Glycyl-L-glutamate
   H2O + Glycyl-L-glutamate ⇌ L-glutamate(1-) + Glycine  (cytosol)
   Genes: (g.244937.CDS.1728 or g.244937.CDS.1257 or g.244937.CDS.461) or g.244937.CDS.1102 or g.244937.CDS.1689 or (g.244937.CDS.1111 or g.244937.CDS.2689 or g.244937.CDS.53)

14. hydrolysis of Glycylleucine in the small intestine for cellular uptake, EC 3.4.11.2
   H2O + Glycylleucine ⇌ Glycine + L-leucine  (cytosol)
   Genes: (g.244937.CDS.1728 or g.244937.CDS.461 or g.244937.CDS.1257) or g.244937.CDS.1102 or g.244937.CDS.1689 or (g.244937.CDS.2689 or g.244937.CDS.1111 or g.244937.CDS.53)

15. hydrolysis of glycylphenylalanine, EC 3.4.11.2, 3.4.13
   H2O + Glycylphenylalanine ⇌ Glycine + L-phenylalanine  (cytosol)
   Genes: (g.244937.CDS.461 or g.244937.CDS.1257 or g.244937.CDS.1728) or g.244937.CDS.1102 or g.244937.CDS.1689 or (g.244937.CDS.53 or g.244937.CDS.1111 or g.244937.CDS.2689)

16. hydrolysis of Prolylglycine in the small intestine for cellular uptake, EC 3.4.13.18
   H2O + Glycylproline ⇌ Glycine + L-proline  (cytosol)
   Genes: (g.244937.CDS.1728 or g.244937.CDS.1257 or g.244937.CDS.461) or g.244937.CDS.1102 or g.244937.CDS.1689 or (g.244937.CDS.53 or g.244937.CDS.1111 or g.244937.CDS.2689)

17. Hydrolysis of Glycyl-L-tyrosine
   H2O + Glycyl-L-tyrosine ⇌ Glycine + L-tyrosine  (cytosol)
   Genes: (g.244937.CDS.1728 or g.244937.CDS.461 or g.244937.CDS.1257) or g.244937.CDS.1102 or g.244937.CDS.1689 or (g.244937.CDS.53 or g.244937.CDS.1111 or g.244937.CDS.2689)

18. Gly-Cys aminopeptidase
   H2O + Gly-Cys → Glycine + L-cysteine  (cytosol)
   Genes: (g.244937.CDS.1728 or g.244937.CDS.1257 or g.244937.CDS.461) or g.244937.CDS.1102 or g.244937.CDS.1689 or (g.244937.CDS.53 or g.244937.CDS.1111 or g.244937.CDS.2689)

Genes: g.244937.CDS.461, g.244937.CDS.1257, g.244937.CDS.1728, g.244937.CDS.1102, g.244937.CDS.1689, g.244937.CDS.1111, g.244937.CDS.2689, g.244937.CDS.53

Subsystem: Peptide metabolism